KBase model GCF_000022525.1: Fatty acid biosynthesis
Organism: Neorickettsia risticii str. Illinois
28 reactions and 5 genes.
The model file names no subsystems; reactions are grouped by the subsystem or pathway that their identifiers have in BiGG, VMH, KEGG or MetaCyc, so a group may be only a fragment of its pathway.

1. biotin-carboxyl-carrier-protein:carbon-dioxide ligase (ADP-forming) (rxn06672_c0), EC 6.3.4.14
   ATP + H2CO3 + Holo-[carboxylase] <=> ADP + Phosphate + H+ + Carboxybiotin-carboxyl-carrier protein  (cytosol)
   Genes: NRI_RS03395

2. Dodecanoyl-[acyl-carrier protein]:malonyl-CoA C-acyltransferase(decarboxylating, oxoacyl- and enoyl-reducing) (rxn05324_c0), EC 1.3.1.9, 2.3.1.86
   NADH + 2 H+ + (2E)-Dodecenoyl-[acp] => NAD + Dodecanoyl-ACP  (cytosol)
   Genes: NRI_RS00170

3. dodecanoyl-[acyl-carrier-protein]:malonyl-[acyl-carrier-protein] C-acyltransferase (decarboxylating) (rxn05345_c0), EC 2.3.1.179, 2.3.1.180, 2.3.1.41
   Dodecanoyl-ACP + Malonyl-acyl-carrierprotein- => CO2 + 3-oxotetradecanoyl-acp + ACP  (cytosol)
   Genes: NRI_RS01865

4. (3R)-3-Hydroxytetradecanoyl-[acyl-carrier-protein]:NADP+ oxidoreductase (rxn05342_c0), EC 1.1.1.100, 2.3.1.85, 2.3.1.86
   NADP + HMA <=> NADPH + 3-oxotetradecanoyl-acp  (cytosol)
   Genes: NRI_RS02775

5. [Acyl-carrier-protein] acetyltransferase (rxn05458_c0)
   CoA + H+ + hexadecanoyl-acp <=> Palmitoyl-CoA + ACP  (cytosol)
   Genes: NRI_RS03990

6. Malonyl-CoA:[acyl-carrier-protein] S-malonyltransferase (rxn05465_c0), EC 2.3.1.39, 2.3.1.85, 2.3.1.86
   H+ + Malonyl-CoA + ACP <=> CoA + Malonyl-acyl-carrierprotein-  (cytosol)
   Genes: NRI_RS03990

7. butyryl-[acyl-carrier protein]:malonyl-[acyl-carrier-protein] C-acyltransferase (decarboxylating) (rxn05346_c0), EC 2.3.1.179, 2.3.1.180, 2.3.1.41
   Butyryl-ACP + Malonyl-acyl-carrierprotein- => CO2 + 3-Oxohexanoyl-[acp] + ACP  (cytosol)
   Genes: NRI_RS01865

8. (3R)-3-Hydroxyhexanoyl-[acyl-carrier-protein]:NADP+ oxidoreductase (rxn05337_c0), EC 1.1.1.100, 2.3.1.85, 2.3.1.86
   NADP + D-3-Hydroxyhexanoyl-[acp] <=> NADPH + 3-Oxohexanoyl-[acp]  (cytosol)
   Genes: NRI_RS02775

9. acetyl-CoA:[acyl-carrier-protein] S-acetyltransferase (rxn05349_c0), EC 2.3.1.179, 2.3.1.180, 2.3.1.38
   Acetyl-CoA + ACP <=> CoA + Acetyl-ACP  (cytosol)
   Genes: NRI_RS01865

10. Acyl-[acyl-carrier-protein]:malonyl-[acyl-carrier-protein] C-acyltransferase (decarboxylating) (rxn05347_c0), EC 2.3.1.179, 2.3.1.180, 2.3.1.41
   Malonyl-acyl-carrierprotein- + Acetyl-ACP => CO2 + Acetoacetyl-ACP + ACP  (cytosol)
   Genes: NRI_RS01865

11. (3R)-3-Hydroxybutanoyl-[acyl-carrier protein]:NADP+ oxidoreductase (rxn05339_c0), EC 1.1.1.100, 2.3.1.85, 2.3.1.86
   NADP + (R)-3-Hydroxybutanoyl-[acyl-carrier protein] <=> NADPH + Acetoacetyl-ACP  (cytosol)
   Genes: NRI_RS02775

12. fatty-acyl-ACP synthase (n-C14:0ACP), mitochondrial (rxn09436_c0)
   H2O + 2 NADP + CO2 + Myristoyl-ACP + ACP => 2 NADPH + 2 H+ + Dodecanoyl-ACP + Malonyl-acyl-carrierprotein-  (cytosol)

13. hexanoyl-[acyl-carrier protein]:malonyl-[acyl-carrier-protein] C-acyltransferase (decarboxylating) (rxn05350_c0), EC 2.3.1.179, 2.3.1.180, 2.3.1.41
   H+ + Hexanoyl-ACP + Malonyl-acyl-carrierprotein- => CO2 + 3-oxooctanoyl-acp + ACP  (cytosol)
   Genes: NRI_RS01865

14. (3R)-3-Hydroxyoctanoyl-[acyl-carrier-protein]:NADP+ oxidoreductase (rxn05341_c0), EC 1.1.1.100, 2.3.1.85, 2.3.1.86
   NADP + (R)-3-Hydroxyoctanoyl-[acyl-carrier protein] <=> NADPH + H+ + 3-oxooctanoyl-acp  (cytosol)
   Genes: NRI_RS02775

15. Decanoyl-[acyl-carrier protein]:malonyl-[acyl-carrier-protein] C-acyltransferase (decarboxylating) (rxn05348_c0), EC 2.3.1.179, 2.3.1.180, 2.3.1.41
   Decanoyl-ACP + Malonyl-acyl-carrierprotein- => CO2 + 3-oxododecanoyl-acp + ACP  (cytosol)
   Genes: NRI_RS01865

16. (3R)-3-Hydroxydodecanoyl-[acyl-carrier-protein]:NADP+ oxidoreductase (rxn05340_c0), EC 1.1.1.100, 2.3.1.85, 2.3.1.86
   NADP + D-3-Hydroxydodecanoyl-[acp] <=> NADPH + 3-oxododecanoyl-acp  (cytosol)
   Genes: NRI_RS02775

17. Tetradecanoyl-[acyl-carrier protein]:malonyl-[acyl-carrier-protein] C-acyltransferase (decarboxylating) (rxn05344_c0), EC 2.3.1.179, 2.3.1.180, 2.3.1.41
   Myristoyl-ACP + Malonyl-acyl-carrierprotein- => CO2 + 3-oxohexadecanoyl-acp + ACP  (cytosol)
   Genes: NRI_RS01865

18. (3R)-3-Hydroxypalmitoyl-[acyl-carrier-protein]:NADP+ oxidoreductase (rxn05336_c0), EC 1.1.1.100, 2.3.1.85, 2.3.1.86
   NADP + R-3-hydroxypalmitoyl-acyl-carrierprotein- <=> NADPH + 3-oxohexadecanoyl-acp  (cytosol)
   Genes: NRI_RS02775

19. Octanoyl-[acyl-carrier protein]:malonyl-[acyl-carrier-protein] C-acyltransferase (decarboxylating) (rxn05343_c0), EC 2.3.1.179, 2.3.1.180, 2.3.1.41
   Octanoyl-ACP + Malonyl-acyl-carrierprotein- => CO2 + 3-oxodecanoyl-acp + ACP  (cytosol)
   Genes: NRI_RS01865

20. (3R)-3-Hydroxydecanoyl-[acyl-carrier-protein]:NADP+ oxidoreductase (rxn05338_c0), EC 1.1.1.100, 2.3.1.85, 2.3.1.86
   NADP + (R)-3-Hydroxydecanoyl-[acyl-carrier protein] <=> NADPH + H+ + 3-oxodecanoyl-acp  (cytosol)
   Genes: NRI_RS02775

21. Decanoyl-[acyl-carrier protein]:malonyl-CoA C-acyltransferase(decarboxylating, oxoacyl- and enoyl-reducing) (rxn05327_c0), EC 1.3.1.9, 2.3.1.86
   NADH + 2 H+ + (2E)-Decenoyl-[acp] => NAD + Decanoyl-ACP  (cytosol)
   Genes: NRI_RS00170

22. Butyryl-[acyl-carrier protein]:malonyl-CoA C-acyltransferase(decarboxylating, oxoacyl- and enoyl-reducing) (rxn05322_c0), EC 1.3.1.9, 2.3.1.86
   NADH + 2 H+ + But-2-enoyl-[acyl-carrier protein] => NAD + Butyryl-ACP  (cytosol)
   Genes: NRI_RS00170

23. rxn07579 (rxn07579_c0), EC 1.3.1.-, 1.3.1.9
   NADH + H+ + (2E)-Octadecenoyl-[acp] <=> NAD + Stearoyl-[acyl-carrier protein]  (cytosol)
   Genes: NRI_RS00170

24. Octanoyl-[acyl-carrier protein]:malonyl-CoA C-acyltransferase(decarboxylating, oxoacyl- and enoyl-reducing) (rxn05325_c0), EC 1.3.1.9, 2.3.1.86
   NADH + H+ + (2E)-Octenoyl-[acp] => NAD + Octanoyl-ACP  (cytosol)
   Genes: NRI_RS00170

25. Hexadecanoyl-[acyl-carrier protein]:malonyl-CoA C-acyltransferase(decarboxylating, oxoacyl- and enoyl-reducing) (rxn05328_c0), EC 1.3.1.9, 2.3.1.86
   NADH + H+ + (2E)-Hexadecenoyl-[acp] => NAD + hexadecanoyl-acp  (cytosol)
   Genes: NRI_RS00170

26. Tetradecanoyl-[acyl-carrier protein]:malonyl-CoA C-acyltransferase(decarboxylating, oxoacyl- and enoyl-reducing) (rxn05323_c0), EC 1.3.1.9, 2.3.1.86
   NADH + 2 H+ + (2E)-Tetradecenoyl-[acp] => NAD + Myristoyl-ACP  (cytosol)
   Genes: NRI_RS00170

27. Hexanoyl-[acyl-carrier protein]:malonyl-CoA C-acyltransferase(decarboxylating, oxoacyl- and enoyl-reducing) (rxn05326_c0), EC 1.3.1.9, 2.3.1.86
   NADH + H+ + (2E)-Hexenoyl-[acp] => NAD + Hexanoyl-ACP  (cytosol)
   Genes: NRI_RS00170

28. Myristicoyl-CoA desaturase (n-C14:0CoA -> n-C14:1CoA) (rxn09460_c0)
   2 H2O + NADP + Tetradecenoyl-CoA => NADPH + O2 + 2 H+ + Myristoyl-CoA  (cytosol)

Genes: NRI_RS01865, NRI_RS03395, NRI_RS00170, NRI_RS03990, NRI_RS02775